bin53.fa_assembly.RAST.mdl (vicru93/Community-scale-metabolic-modelling-in-AD): Arginine and proline metabolism
Organism: an organism or community that the file does not name
15 reactions and 20 genes.
The model file names no subsystems; reactions are grouped by the subsystem or pathway that their identifiers have in BiGG, VMH, KEGG or MetaCyc, so a group may be only a fragment of its pathway.

reaction | equation | compartment | EC | gene rule | PMID
rxn01637_c0: N2-Acetyl-L-ornithine:2-oxoglutarate aminotransferase | 2-Oxoglutarate + N-Acetylornithine <=> L-Glutamate + 2-Acetamido-5-oxopentanoate | cytosol | 2.6.1.11 | bin53.fa_assembly.RAST.CDS.2264_mRNA and bin53.fa_assembly.RAST.CDS.2264 | -
rxn00179_c0: ATP:L-glutamate 5-phosphotransferase | ATP + L-Glutamate => ADP + L-Glutamyl 5-phosphate | cytosol | 2.7.2.11 | bin53.fa_assembly.RAST.CDS.879 | -
rxn00192_c0: Acetyl-CoA:L-glutamate N-acetyltransferase | Acetyl-CoA + L-Glutamate => CoA + H+ + N-Acetyl-L-glutamate | cytosol | 2.3.1.1 | bin53.fa_assembly.RAST.CDS.3166 or (bin53.fa_assembly.RAST.CDS.2265 and bin53.fa_assembly.RAST.CDS.869_mRNA and bin53.fa_assembly.RAST.CDS.2265_mRNA and bin53.fa_assembly.RAST.CDS.869) | -
rxn01636_c0: N2-Acetyl-L-ornithine:L-glutamate N-acetyltransferase | L-Glutamate + N-Acetylornithine <=> Ornithine + N-Acetyl-L-glutamate | cytosol | 2.3.1.35 | bin53.fa_assembly.RAST.CDS.3166 | -
rxn00469_c0: N2-Acetyl-L-ornithine amidohydrolase | H2O + N-Acetylornithine <=> Acetate + Ornithine | cytosol | 3.5.1.16, 3.5.1.14 | bin53.fa_assembly.RAST.CDS.3128_mRNA and bin53.fa_assembly.RAST.CDS.3128 | -
rxn15972_c0: N-acetyl-L-citrulline amidohydrolase | H2O + N-Acetyl-L-citrulline <=> Acetate + Citrulline | cytosol | 3.5.1.16 | bin53.fa_assembly.RAST.CDS.3128_mRNA and bin53.fa_assembly.RAST.CDS.3128 | -
rxn00467_c0: L-Ornithine:2-oxo-acid aminotransferase | 2-Oxoglutarate + Ornithine <=> L-Glutamate + L-Glutamate5-semialdehyde | cytosol | 2.6.1.13 | bin53.fa_assembly.RAST.CDS.2356 and bin53.fa_assembly.RAST.CDS.2356_mRNA | -
rxn02374_c0: L-glutamate 5-semialdehyde dehydratase (spontaneous) | L-Glutamate5-semialdehyde => H2O + H+ + 1-Pyrroline-5-carboxylate | cytosol | - | - | -
rxn00931_c0: L-Proline:NADP+ 5-oxidoreductase | NADP + L-Proline <=> NADPH + 2 H+ + 1-Pyrroline-5-carboxylate | cytosol | 1.5.1.2 | bin53.fa_assembly.RAST.CDS.458 and bin53.fa_assembly.RAST.CDS.458_mRNA | -
rxn00929_c0: L-Proline:NAD+ 5-oxidoreductase | NAD + L-Proline <=> NADH + 2 H+ + 1-Pyrroline-5-carboxylate | cytosol | 1.5.1.2 | bin53.fa_assembly.RAST.CDS.458 and bin53.fa_assembly.RAST.CDS.458_mRNA | -
rxn01019_c0: Carbamoyl-phosphate:L-ornithine carbamoyltransferase | Ornithine + Carbamoylphosphate => Phosphate + H+ + Citrulline | cytosol | 2.1.3.3 | bin53.fa_assembly.RAST.CDS.1072_mRNA and bin53.fa_assembly.RAST.CDS.1072 | -
rxn00470_c0: L-ornithine carboxy-lyase (putrescine-forming) | Ornithine + H+ => CO2 + Putrescine | cytosol | 4.1.1.17 | - | -
rxn01917_c0: ATP:N-acetyl-L-glutamate 5-phosphotransferase | ATP + N-Acetyl-L-glutamate <=> ADP + n-acetylglutamyl-phosphate | cytosol | 2.7.2.8 | bin53.fa_assembly.RAST.CDS.2263 and bin53.fa_assembly.RAST.CDS.2263_mRNA | -
rxn02465_c0: N-acetyl-L-glutamate-5-semialdehyde:NADP+ 5-oxidoreductase (phosphrylating) | NADPH + H+ + n-acetylglutamyl-phosphate => NADP + Phosphate + 2-Acetamido-5-oxopentanoate | cytosol | 1.2.1.38 | bin53.fa_assembly.RAST.CDS.2262_mRNA and bin53.fa_assembly.RAST.CDS.2262 | -
rxn05129_c0: rxn05129 | Phosphocreatine => Phosphate + Creatinine | cytosol | - | - | -

Genes: bin53.fa_assembly.RAST.CDS.879, bin53.fa_assembly.RAST.CDS.3166, bin53.fa_assembly.RAST.CDS.2265, bin53.fa_assembly.RAST.CDS.869_mRNA, bin53.fa_assembly.RAST.CDS.2265_mRNA, bin53.fa_assembly.RAST.CDS.869, bin53.fa_assembly.RAST.CDS.2264_mRNA, bin53.fa_assembly.RAST.CDS.2264, bin53.fa_assembly.RAST.CDS.2263, bin53.fa_assembly.RAST.CDS.2263_mRNA, bin53.fa_assembly.RAST.CDS.458, bin53.fa_assembly.RAST.CDS.458_mRNA, bin53.fa_assembly.RAST.CDS.3128_mRNA, bin53.fa_assembly.RAST.CDS.3128, bin53.fa_assembly.RAST.CDS.2356, bin53.fa_assembly.RAST.CDS.2356_mRNA, bin53.fa_assembly.RAST.CDS.2262_mRNA, bin53.fa_assembly.RAST.CDS.2262, bin53.fa_assembly.RAST.CDS.1072_mRNA, bin53.fa_assembly.RAST.CDS.1072